Propanoate metabolism in Xanthomonas campestris pv. raphani 756C
Subsystem of Path2Models BMID000000142645, a genome-scale metabolic model of Xanthomonas campestris pv. raphani 756C. It holds 17 reactions and 15 genes.
The model assigns no subsystems; reactions are grouped by the KEGG pathway of their KEGG reaction, so a group may be only a fragment of its pathway. Arrows are two-way because the pipeline did not curate directions.

- CoA + acetoacetyl-CoA(4-) <-> 2 acetyl-CoA(4-) in the intracellular. Acetyl-CoA:acetyl-CoA C-acetyltransferase (EC 2.3.1.16, 2.3.1.9), encoded by XCR_1555 or XCR_4333.
- CoA + 3-oxopropanoate + NAD(+) <-> NADH(2-) + CO(2) + acetyl-CoA(4-) in the intracellular. 3-Oxopropanoate:NAD+ oxidoreductase (decarboxylating, CoA-acetylating) (EC 1.2.1.-, 1.2.1.18, 1.2.1.27), encoded by XCR_1513.
- CO(2) + acetyl-CoA(4-) + NADPH <-> CoA + 3-oxopropanoate + NADP(+) in the intracellular. 3-Oxopropanoate:NADP+ oxidoreductase (decarboxylating, CoA-acetylating) (EC 1.2.1.-, 1.2.1.18), encoded by XCR_1513.
- 3-oxopropanoate + L-alanine zwitterion <-> beta-alanine zwitterion + pyruvate in the intracellular. L-Alanine:3-oxopropanoate aminotransferase (EC 2.6.1.18), encoded by XCR_2637.
- 3-oxopropanoate + L-glutamate <-> beta-alanine zwitterion + 2-oxoglutarate in the intracellular. beta-alanine:2-oxoglutarate aminotransferase (EC 2.6.1.19, 2.6.1.55), encoded by XCR_2637.
- pyruvate + succinate(2-) <-> (2S,3R)-3-hydroxybutane-1,2,3-tricarboxylate in the intracellular. (2S,3R)-3-hydroxybutane-1,2,3-tricarboxylate pyruvate-lyase (succinate-forming) (EC 4.1.3.30), encoded by XCR_1230.
- (2S,3R)-3-hydroxybutane-1,2,3-tricarboxylate <-> (Z)-but-2-ene-1,2,3-tricarboxylate + H2O in the intracellular. (2S,3R)-3-Hydroxybutane-1,2,3-tricarboxylate hydro-lyase (EC 4.2.1.99), encoded by XCR_2116.
- H(+) + malonyl-CoA(5-) + NADPH <-> CoA + 3-oxopropanoate + NADP(+) in the intracellular. 3-oxopropanoate:NADP+ oxidoreductase (CoA-malonylating) (EC 1.2.1.-, 1.2.1.18, 1.2.1.75), encoded by XCR_1513.
- H(+) + malonyl-CoA(5-) + ADP + phosphate <-> acetyl-CoA(4-) + ATP + bicarbonate in the intracellular. Acetyl-CoA:carbon-dioxide ligase (ADP-forming) (EC 6.4.1.2), encoded by XCR_1624 or XCR_2871 or XCR_3986 or XCR_3988.
- CoA + NAD(+) + (S)-methylmalonate semialdehyde <-> NADH(2-) + CO(2) + propionyl-CoA(4-) in the intracellular. (S)-Methylmalonate semialdehyde:NAD+ oxidoreductase (CoA-propanoylating) (EC 1.2.1.27), encoded by XCR_1513.
- H(+) + NADH(2-) + (R)-methylmalonyl-CoA(5-) <-> CoA + NAD(+) + (S)-methylmalonate semialdehyde in the intracellular. 3-Oxopropanoate:NAD+ oxidoreductase (decarboxylating, CoA-acetylating) (EC 1.2.1.18), encoded by XCR_1513.
- H(+) + AMP + propionyl-CoA(4-) <-> CoA + propanoyl-AMP(1-) in the intracellular. Propionyladenylate:CoA propionyltransferase (EC 6.2.1.1, 6.2.1.17), encoded by XCR_0194.
- H(+) + ATP + propionate <-> diphosphate(3-) + propanoyl-AMP(1-) in the intracellular. ATP:propanoate adenylyltransferase (EC 2.8.3.1, 6.2.1.1, 6.2.1.17), encoded by XCR_0194.
- H2O + oxaloacetate + propionyl-CoA(4-) <-> H(+) + (2R,3S)-2-methylcitrate + CoA in the intracellular. propanoyl-CoA:oxaloacetate C-propanoyltransferase (thioester-hydrolysing, 1-carboxyethyl-forming) (EC 2.3.3.5, 4.1.3.31), encoded by XCR_1231.
- H2O + acryloyl-CoA(4-) <-> 3-hydroxypropanoyl-CoA(4-) in the intracellular. 3-Hydroxypropionyl-CoA hydro-lyase (EC 4.2.1.116, 4.2.1.17), encoded by XCR_1520.
- ADP + phosphate + succinyl-CoA(5-) <-> CoA + succinate(2-) + ATP in the intracellular. Succinate:CoA ligase (ADP-forming) (EC 6.2.1.4, 6.2.1.5), encoded by XCR_3437 or XCR_3438.
- H(+) + CoA + succinate(2-) + GTP <-> GDP(2-) + phosphate + succinyl-CoA(5-) in the intracellular. Succinate:CoA ligase (GDP-forming) (EC 6.2.1.4), encoded by XCR_3437 or XCR_3438.